Pentose phosphate pathway in Enterococcus faecium E2134
Subsystem of AGORA2 Enterococcus faecium E2134, a genome-scale metabolic model of Enterococcus faecium E2134, version 2.01. It holds 25 reactions and 23 genes.

- ATP + 2-deoxy-D-ribose => 2-deoxy-D-ribose 5-phosphate(2-) + ADP + H+ in the cytosol. Deoxyribokinase (EC 2.7.1.15), encoded by OKE_RS15020.
- 2-deoxy-D-ribose 5-phosphate(2-) <=> Acetaldehyde + Glyceraldehyde 3-phosphate in the cytosol. 2-Deoxy-D-ribose-5-phosphate acetaldehyde-lyase (EC 4.1.2.4), encoded by OKE_RS16580.
- 2-Dehydro-3-deoxy-D-gluconate 6-phosphate <=> Glyceraldehyde 3-phosphate + Pyruvate in the cytosol. 2-dehydro-3-deoxy-D-gluconate-6-phosphate (EC 4.1.2.14), encoded by 1138919.3.2403_1.peg.
- Glyceraldehyde 3-phosphate + Sedoheptulose 7-phosphate <=> D-Erythrose 4-phosphate + D-Fructose 6-phosphate in the cytosol. Transaldolase (EC 2.2.1.2), encoded by 1138919.3.1061_41.peg.
- Sedoheptulose 1,7-bisphosphate <=> Dihydroxyacetone phosphate + D-Erythrose 4-phosphate in the cytosol. Sedoheptulose 1,7-bisphosphate D-glyceraldehyde-3-phosphate-lyase (EC 4.1.2.13), encoded by OKE_RS14240 or OKE_RS07565.
- D-Erythrose 4-phosphate + D-xylulose 5-phosphate(2-) <=> D-Fructose 6-phosphate + Glyceraldehyde 3-phosphate in the cytosol. Transketolase (EC 2.2.1.1), encoded by 1138919.3.862_42.peg.
- alpha-D-Ribose 5-phosphate + D-xylulose 5-phosphate(2-) <=> Glyceraldehyde 3-phosphate + Sedoheptulose 7-phosphate in the cytosol. Transketolase (EC 2.2.1.1), encoded by 1138919.3.862_42.peg.
- ATP + Sedoheptulose 7-phosphate => ADP + H+ + Sedoheptulose 1,7-bisphosphate in the cytosol. ATPSedoheptulose 7-phosphate 1-phosphotransferase (EC 2.7.1.11), encoded by OKE_RS08875.
- 2-Deoxy-D-ribose 1-phosphate <=> 2-deoxy-D-ribose 5-phosphate(2-) in the cytosol. 2-Deoxy-D-Ribose 1-Phosphate 1, 5-Phosphomutase Ec:5.4.2.7, encoded by OKE_RS16550.
- beta-D-glucose 6-phosphate + NADP+ <=> 6-phospho-D-glucono-1,5-lactone + H+ + NADPH in the cytosol. beta-D-Glucose-6-phosphateNADP+ 1-oxoreductase (EC 1.1.1.49), encoded by 1138919.3.394_46.peg.
- 6-phospho-D-glucono-1,5-lactone + H2O => 6-Phospho-D-gluconate + H+ in the cytosol. 6-Phosphogluconolactonase (EC 3.1.1.31), encoded by 1138919.3.145_32.peg.
- 6-Phospho-D-gluconate + NADP+ => CO2 + NADPH + D-ribulose 5-phosphate(2-) in the cytosol. Phosphogluconate Dehydrogenase (EC 1.1.1.351, 1.1.1.44), encoded by 1138919.3.1047_18.peg or 1138919.3.571_18.peg.
- D-ribulose 5-phosphate(2-) <=> D-xylulose 5-phosphate(2-) in the cytosol. Ribulose 5-Phosphate 3-Epimerase (EC 5.1.3.1), encoded by OKE_RS17500.
- phosphate + D-xylulose 5-phosphate(2-) => Acetyl phosphate + Glyceraldehyde 3-phosphate + H2O in the cytosol. D-Xylulose 5-phosphate D-glyceraldehyde-3-phosphate-lyase (EC 4.1.2.22), encoded by OKE_RS11945.
- alpha-D-Ribose 5-phosphate <=> D-ribulose 5-phosphate(2-) in the cytosol. Ribose-5-Phosphate Isomerase (EC 5.3.1.6), encoded by 1138919.3.2155_39.peg.
- D-Glucose 6-phosphate + NADP+ => 6-phospho-D-glucono-1,5-lactone + H+ + NADPH in the cytosol. glucose 6-phosphate dehydrogenase, encoded by 1138919.3.394_46.peg.
- ATP + D-gluconate => 6-Phospho-D-gluconate + ADP + H+ in the cytosol. gluconokinase (EC 2.7.1.12), encoded by OKE_RS17070.
- beta D-glucose + NAD+ <=> Gluconolactone + H+ + NADH in the cytosol. beta-D-Glucose:NAD+ 1-oxoreductase (EC 1.1.1.47), encoded by 1138919.3.1027_16.peg or 1138919.3.1205_16.peg.
- beta D-glucose + NADP+ <=> Gluconolactone + H+ + NADPH in the cytosol. beta-D-Glucose:NADP+ 1-oxoreductase (EC 1.1.1.47), encoded by 1138919.3.1027_16.peg or 1138919.3.1205_16.peg.
- alpha-D-Ribose 1-phosphate <=> alpha-D-Ribose 5-phosphate in the cytosol. Phosphopentomutase (EC 5.4.2.-, 5.4.2.2, 5.4.2.7), encoded by OKE_RS16550.
- ATP + alpha-D-Ribose 5-phosphate <=> AMP + H+ + 5-Phospho-alpha-D-ribose 1-diphosphate in the cytosol. Phosphoribosylpyrophosphate Synthetase (EC 2.7.6.1), encoded by OKE_RS17420 or OKE_RS14590.
- ATP + D-ribose => ADP + H+ + alpha-D-Ribose 5-phosphate in the cytosol. Ribokinase (EC 2.7.1.15), encoded by OKE_RS15020.
- ATP + D-ribulose => ADP + H+ + D-ribulose 5-phosphate(2-) in the cytosol. D-Ribulokinase (EC 2.7.1.47), encoded by OKE_RS06770.
- ATP + L-Ribulose => ADP + H+ + L-Ribulose 5-phosphate in the cytosol. L-ribulokinase (L-ribulose) (EC 2.7.1.16), encoded by OKE_RS06770.
- ATP + D-xylulose => ADP + H+ + D-xylulose 5-phosphate(2-) in the cytosol. Xylulokinase (EC 2.7.1.17), encoded by OKE_RS17155.